Path2Models BMID000000142297: Ether lipid metabolism
Organism: Arthrobacter sp. Rue61a
2 reactions and 1 gene.
The model assigns no subsystems; reactions are grouped by the KEGG pathway of their KEGG reaction, so a group may be only a fragment of its pathway. Arrows are two-way because the pipeline did not curate directions.

1. Plasmenylethanolamine ethanolamine phosphohydrolase, EC 3.1.4.3
   H(+) + phosphoethanolamine + 1-O-(alk-1-enyl)-2-O-acylglycerol <-> 1-(alk-1-enyl)-2-acyl-sn-glycero-3-phosphoethanolamine + H2O  (intracellular)
   Genes: ARUE_c31850

2. R07384, EC 2.7.8.1
   H(+) + 1-(alk-1-enyl)-2-acyl-sn-glycero-3-phosphoethanolamine + CMP <-> 1-O-(alk-1-enyl)-2-O-acylglycerol + CDP-ethanolamine(1-)  (intracellular)
   Genes: ARUE_c31850